One subsystem of iRS1563 (opencobra/m_model_collection), a genome-scale metabolic model of Zea mays: 31 reactions and 79 genes.
The model file names no subsystems; reactions are grouped by the subsystem or pathway that their identifiers have in BiGG, VMH, KEGG or MetaCyc, so a group may be only a fragment of its pathway.

1. Geranylgeranyl-diphosphate:geranylgeranyl-diphosphate geranylgeranyltransferase
   2 Geranylgeranyl diphosphate <=> Diphosphate + Prephytoene diphosphate  (cytoplasm)
   Genes: LOC100285552 [GRMZM2G466281]

2. prephytoene diphosphate:geranylgeranyl-diphosphate geranylgeranyltransferase
   Prephytoene diphosphate <=> Diphosphate + Phytoene  (cytoplasm)
   Genes: LOC100274307 [GRMZM2G096020]

3. rxn11619
   Phytoene => Phytofluene + Hydrogen  (cytoplasm)

4. rxn11620
   Phytofluene <=> zeta-Carotene  (cytoplasm)
   Genes: aos2 [GRMZM2G002178]

5. zeta-Carotene, hydrogen-donor:oxygen oxidoreductase
   zeta-Carotene => Neurosporene + Hydrogen  (cytoplasm)

6. Neurosporene, hydrogen-donor:oxygen oxidoreductase
   Neurosporene + Hydrogen-donor + Oxygen => Hydrogen-acceptor + 2 H2O + Lycopene  (cytoplasm)
   Genes: LOC100272767 [GRMZM2G020002]

7. rxn03646
   Lycopene <=> gamma-Carotene  (cytoplasm)
   Genes: LOC100191152 [GRMZM2G085926]

8. rxn11574
   gamma-Carotene => beta-Carotene  (cytoplasm)
   Genes: (LOC542261 [GRMZM2G057823] and LOC100272913 [GRMZM2G066024] and LOC100272913 [GRMZM2G066024] and LOC100272913 [GRMZM2G066024]) or LOC542261 [GRMZM2G057823]

9. rxn07389
   beta-Carotene => beta-Cryptoxanthin  (cytoplasm)

10. rxn07390
   beta-Cryptoxanthin => Zeaxanthin  (cytoplasm)

11. rxn04772
   Lycopene => delta-Carotene  (cytoplasm)
   Genes: GRMZM2G075124 or LOC100191980 [GRMZM2G178787] or (LOC100279288 [GRMZM2G068193] and LOC100279288 [GRMZM2G068193]) or LOC103625941 [GRMZM2G158359] or LOC103635022 [GRMZM2G070520] or LOC100192864 [GRMZM2G013236] or LOC542703 [GRMZM2G035843] or GRMZM2G138676 or LOC103625941 [GRMZM2G158359] or LOC100273840 [GRMZM2G030673] or LOC103626458 [GRMZM2G300133] or (LOC100191498 [GRMZM2G062761] and LOC103653932 [GRMZM2G081310]) or (LOC100191610 [GRMZM2G121790] and LOC103639636 [GRMZM2G109624]) or LOC103644148 [GRMZM2G121228] or LOC542225 [GRMZM2G173928] or LOC100191972 [GRMZM2G066867] or LOC100381527 [GRMZM2G422576] or LOC100273840 [GRMZM2G030673] or LOC100381954 [GRMZM2G009843] or (LOC100274061 [GRMZM2G144042] and LOC103635432 [GRMZM2G053261] and GRMZM2G147360) or LOC100381527 [GRMZM2G422576] or LOC100280693 [GRMZM2G099425] or LOC542346 [GRMZM2G051637] or LOC542526 [GRMZM2G154489] or LOC542526 [GRMZM2G154489] or LOC542526 [GRMZM2G154489] or LOC542703 [GRMZM2G035843] or LOC100383522 [GRMZM2G032694] or LOC100191610 [GRMZM2G121790] or LOC100286149 [GRMZM2G025387] or LOC100381827 [GRMZM2G054152] or LOC103635432 [GRMZM2G053261] or LOC100285265 [GRMZM2G150932] or LOC100191972 [GRMZM2G066867] or LOC100381337 [GRMZM2G062914] or LOC542224 [GRMZM2G314396] or LOC100281258 [GRMZM2G035809] or GRMZM2G028926 or LOC100384596 [GRMZM2G340224] or LOC100384596 [GRMZM2G340224] or LOC100285074 [GRMZM2G171987] or LOC100283967 [GRMZM2G133029] or LOC606407 [GRMZM2G047486] or LOC103638577 [GRMZM2G350918] or LOC100282499 [GRMZM2G024151] or LOC103647175 [GRMZM2G180704] or LOC100285265 [GRMZM2G150932] or LOC100281277 [GRMZM2G063533] or gpm300 [GRMZM2G155593] or LOC100191972 [GRMZM2G066867]

12. rxn04771
   delta-Carotene => alpha-Carotene  (cytoplasm)
   Genes: LOC100284704 [GRMZM2G102404] and LOC100280755 [GRMZM2G037379]

13. rxn07361
   alpha-Carotene => Zeinoxanthin  (cytoplasm)
   Genes: LOC100272738 [GRMZM2G172101]

14. rxn07362
   Zeinoxanthin => Lutein  (cytoplasm)
   Genes: GRMZM2G120750

15. alpha-carotene,hydrogen-donor:oxygen oxidoreductase (3'-hydroxylating)
   alpha-Carotene => alpha-Cryptoxanthin  (cytoplasm)
   Genes: (LOC100383438 [GRMZM2G147884] and LOC103641531 [GRMZM2G359298]) or LOC100279491 [GRMZM2G042660]

16. alpha-cryptoxanthin,NADH:oxygen 3-oxidoreductase
   alpha-Cryptoxanthin => Lutein  (cytoplasm)
   Genes: LOC100284200 [GRMZM2G082214]

17. rxn07631
   delta-Carotene => epsilon-Carotene  (cytoplasm)
   Genes: LOC100191764 [GRMZM2G053554]

18. rxn11625
   Neurosporene => beta-Zeacarotene  (cytoplasm)
   Genes: LOC100193482 [GRMZM2G116258] or LOC100193482 [GRMZM2G116258]

19. rxn07646
   beta-Zeacarotene => 7,8-Dihydro-beta-carotene  (cytoplasm)
   Genes: LOC100282748 [GRMZM2G130440]

20. Geranylgeranyl-diphosphate:geranylgeranyl-diphosphate geranylgeranyltransferase
   2 Geranylgeranyl diphosphate <=> Diphosphate + Prephytoene diphosphate  (periplasm)
   Genes: LOC100284244 [GRMZM2G380650] or GRMZM2G018724

21. xanthoxin:NAD+ oxidoreductase
   Xanthoxin + NAD+ <=> NADH + Abscisic aldehyde + H+  (cytoplasm)
   Genes: LOC100284975 [GRMZM2G083130]

22. abscisate,NADPH:oxygen oxidoreductase (8'-hydroxylating)
   NADPH + Abscisate + H+ + Oxygen <=> H2O + 8'-Hydroxyabscisate + NADP+  (cytoplasm)

23. rxn07385
   (2'S)-Deoxymyxol 2'-(2,4-di-O-methyl-alpha-L-fucoside) => (3R,2'S)-Myxol 2'-(2,4-di-O-methyl-alpha-L-fucoside)  (cytoplasm)
   Genes: GRMZM2G002603

24. rxn07387
   (2'S)-Deoxymyxol 2'-alpha-L-fucoside => (3R,2'S)-Myxol 2'-alpha-L-fucoside  (cytoplasm)
   Genes: LOC100383209 [GRMZM2G117870] or dhar2 [GRMZM2G005710]

25. rxn07392
   Echinenone => 3'-Hydroxyechinenone  (cytoplasm)
   Genes: LOC103638679 [GRMZM2G157936] and LOC100193737 [GRMZM2G101004] and LOC100192807 [GRMZM2G043277]

26. rxn07400
   3'-Hydroxyechinenone => Adonixanthin  (cytoplasm)
   Genes: LOC100192496 [GRMZM2G043350]

27. 3-hydroxyechinenone,NADH:oxygen 3'-oxidoreductase
   3'-Hydroxyechinenone => Adonixanthin  (cytoplasm)
   Genes: LOC100283632 [GRMZM2G053397]

28. echinenone,NADH:oxygen 3-oxidoreductase
   Echinenone => 3'-Hydroxyechinenone  (cytoplasm)
   Genes: GRMZM2G062029 or (GRMZM2G062029 and GRMZM2G062029)

29. rxn07399
   Canthaxanthin => Phoenicoxanthin  (cytoplasm)
   Genes: LOC100284402 [GRMZM2G143494] or LOC100284402 [GRMZM2G143494]

30. rxn07403
   Phoenicoxanthin => Astaxanthin  (cytoplasm)
   Genes: LOC100285661 [GRMZM2G014136] or LOC100285661 [GRMZM2G014136] or LOC100382424 [GRMZM2G052389] or LOC100282107 [GRMZM2G002959] or LOC100382424 [GRMZM2G052389] or LOC103652794 [GRMZM2G099666] or LOC100502333 [GRMZM2G001297]

31. R08990
   5-Deoxystrigol <=> Strigol  (cytoplasm)
   Genes: LOC103630432 [GRMZM2G059285]

Subsystem: Carotenoid biosynthesis